# Biosynthesis of secondary metabolites - Luidia clathrata (European starfish) (part 2 of 2)
KEGG pathway arun01110
Organism: Luidia clathrata (European starfish) (Eukaryotes > Animals > other Deuterostomes > Echinoderms)
Derived from the reference map by orthology, which does not show that the pathway is active here.

[Further reactions]
- Links 1-Acylglycerol and Glycerol. 1-Acylglycerol + H2O <=> Glycerol + Fatty acid (R01351, EC 3.1.1.23). Catalysed by acylglycerol lipase: 117307085; abhydrolase domain-containing protein 16A: 117303176.
- Links Glycerol and D-Glyceraldehyde. Glycerol + NAD+ <=> D-Glyceraldehyde + NADH + H+ (R01036, EC 1.1.1.21). Catalysed by aldehyde reductase: 117294866.
- Links D-Glyceraldehyde and D-Glycerate. D-Glyceraldehyde + NAD+ + H2O <=> D-Glycerate + NADH + H+ (R01752, EC 1.2.1.3). Catalysed by aldehyde dehydrogenase (NAD+): 117291540, 117291868, 117295489, 117299232; aldehyde dehydrogenase family 9 member A1: 117302874; aldehyde dehydrogenase family 7 member A1: 117295611.
- Links Triacylglycerol and 1,2-Diacyl-sn-glycerol. Triacylglycerol + H2O <=> 1,2-Diacyl-sn-glycerol + Fatty acid (R02250, EC 3.1.1.3). Catalysed by patatin-like phospholipase domain-containing protein 3: 117298903; pancreatic triacylglycerol lipase: 117297688, 117297689, 117299957, 117300670, 117300726; pancreatic lipase-related protein 3: 117297729.
- 1,2-Diacyl-sn-glycerol <=> Phosphatidate. Phosphatidate + H2O <=> 1,2-Diacyl-sn-glycerol + Orthophosphate (R02239, EC 3.1.3.4). Catalysed by phospholipid phosphatase: 117290172, 117290779; phosphatidate phosphatase LPIN: 117300826; diacylglycerol diphosphate phosphatase / phosphatidate phosphatase: 117294787.
- Phosphatidylserine <=> Phosphatidylethanolamine. Phosphatidylserine <=> Phosphatidylethanolamine + CO2 (R02055, EC 4.1.1.65). Catalysed by phosphatidylserine decarboxylase: 117290630.
- Phosphatidylethanolamine <=> Phosphatidate. Phosphatidylethanolamine + H2O <=> Ethanolamine + Phosphatidate (R02051, EC 3.1.4.4). Catalysed by phospholipase D1/2: 117291268; phospholipase D3/4: 117290869.
- Phosphatidate <=> CDP-diacylglycerol. CTP + Phosphatidate <=> Diphosphate + CDP-diacylglycerol (R01799, EC 2.7.7.41). Catalysed by phosphatidate cytidylyltransferase: 117303656.
- Phosphatidylcholine <=> Phosphatidate. Phosphatidylcholine + H2O <=> Phosphatidate + Choline (R01310, EC 3.1.4.4). Catalysed by phospholipase D1/2: 117291268; phospholipase D3/4: 117290869.
- Phosphatidate <=> 1-Acyl-sn-glycerol 3-phosphate. Phosphatidate + CoA <=> 1-Acyl-sn-glycerol 3-phosphate + Acyl-CoA (R02241, EC 2.3.1.51). Catalysed by lysophosphatidate acyltransferase: 117303137, 117303282, 117306991; lysocardiolipin and lysophospholipid acyltransferase: 117300908; lysophospholipid acyltransferase 1/2: 117300585; lysophosphatidic acid acyltransferase / lysophosphatidylinositol acyltransferase: 117296770; lysophosphatidiate acyltransferase: 117304602.
- 1,2-Diacyl-sn-glycerol <=> Phosphatidate. ATP + 1,2-Diacyl-sn-glycerol <=> ADP + Phosphatidate (R02240, EC 2.7.1.107). Catalysed by diacylglycerol kinase (ATP): 117288190, 117291819, 117298554, 117300708.
- Links Triacylglycerol and 1,2-Diacyl-sn-glycerol. Triacylglycerol + CoA <=> 1,2-Diacyl-sn-glycerol + Acyl-CoA (R02251, EC 2.3.1.20). Catalysed by diacylglycerol O-acyltransferase 1: 117289489.
- Phosphatidylcholine <=> (9Z,12Z,15Z)-Octadecatrienoic acid. Phosphatidylcholine + H2O <=> 1-Acyl-sn-glycero-3-phosphocholine + (9Z,12Z,15Z)-Octadecatrienoic acid (R07859, EC 3.1.1.4). Catalysed by secretory phospholipase A2: 117290934, 117291265, 117295023, 117297340, 117297483, 117303657; phospholipase B1, membrane-associated: 117294822; calcium-independent phospholipase A2: 117292905.
- Phosphatidylethanolamine <=> 1,2-Diacyl-sn-glycerol. Phosphatidylethanolamine + H2O <=> 1,2-Diacyl-sn-glycerol + Ethanolamine phosphate (R02052, EC 3.1.4.62). Catalysed by ceramide phosphoethanolamine synthase / phosphatidylethanolamine phospholipase C: 117303581, 117303980.
- Phosphatidylethanolamine <=> 1,2-Diacyl-sn-glycerol. CDP-ethanolamine + 1,2-Diacyl-sn-glycerol <=> CMP + Phosphatidylethanolamine (R02057, EC 2.7.8.1). Catalysed by ethanolaminephosphotransferase: 117304571.
- Phosphatidylserine <=> Phosphatidylethanolamine. Phosphatidylethanolamine + L-Serine <=> Phosphatidylserine + Ethanolamine (R07376, EC 2.7.8.29). Catalysed by phosphatidylserine synthase 2: 117305350.
- ADP <=> ATP. ATP + NDP <=> ADP + Nucleoside triphosphate (R00331, EC 2.7.4.6). Catalysed by nucleoside-diphosphate kinase: 117293671, 117298643, 117304582; adenylate/nucleoside-diphosphate kinase: 117296483.
- L-Ornithine <=> L-Glutamate 5-semialdehyde. L-Ornithine + 2-Oxoglutarate <=> L-Glutamate 5-semialdehyde + L-Glutamate (R00667, EC 2.6.1.13). Catalysed by ornithine--oxo-acid transaminase: 117294548.
- L-Glutamate 5-semialdehyde <=> L-Glutamyl 5-phosphate. L-Glutamate 5-semialdehyde + Orthophosphate + NADP+ <=> L-Glutamyl 5-phosphate + NADPH + H+ (R03313, EC 1.2.1.41). Catalysed by delta-1-pyrroline-5-carboxylate synthetase: 117294974.
- L-Ornithine <=> Putrescine. L-Ornithine <=> Putrescine + CO2 (R00670, EC 4.1.1.17). Catalysed by ornithine decarboxylase: 117304379, 117304670, 117305701.
- S-Adenosylmethioninamine + Putrescine <=> Spermidine. S-Adenosylmethioninamine + Putrescine <=> 5'-Methylthioadenosine + Spermidine (R01920, EC 2.5.1.16). Catalysed by spermidine synthase: 117302647, 117302768.
- sn-Glycerol 3-phosphate <=> Glycerone phosphate. sn-Glycerol 3-phosphate + NAD+ <=> Glycerone phosphate + NADH + H+ (R00842, EC 1.1.1.8). Catalysed by glycerol-3-phosphate dehydrogenase (NAD+): 117288455.
- sn-Glycerol 3-phosphate <=> Glycerone phosphate. sn-Glycerol 3-phosphate + FAD <=> Glycerone phosphate + FADH2 (R00848, EC 1.1.5.3). Catalysed by glycerol-3-phosphate dehydrogenase: 117291796.
- sn-Glycerol 3-phosphate <=> 1-Acyl-sn-glycerol 3-phosphate. sn-Glycerol 3-phosphate + Acyl-CoA <=> 1-Acyl-sn-glycerol 3-phosphate + CoA (R00851, EC 2.3.1.15). Catalysed by glycerol-3-phosphate O-acyltransferase 1/2: 117294584; glycerol-3-phosphate O-acyltransferase 3/4: 117295029.
- D-Ribulose 5-phosphate <=> D-Xylulose 5-phosphate (R01529, EC 5.1.3.1). Catalysed by ribulose-phosphate 3-epimerase: 117288183.
- 4-Hydroxy-3-polyprenylbenzoate <=> 3,4-Dihydroxy-5-polyprenylbenzoate. 4-Hydroxy-3-polyprenylbenzoate + 2 Reduced [2Fe-2S] ferredoxin + Oxygen + 2 H+ <=> 3,4-Dihydroxy-5-polyprenylbenzoate + 2 Oxidized [2Fe-2S] ferredoxin + H2O (R08770, EC 1.14.15.45). Catalysed by 4-hydroxy-3-polyprenylbenzoate 5-hydroxylase / 2-methoxy-6-polyprenylphenol 4-hydroxylase: 117300529.
- 3,4-Dihydroxy-5-polyprenylbenzoate <=> 3-Methoxy-4-hydroxy-5-polyprenylbenzoate. 3,4-Dihydroxy-5-polyprenylbenzoate + S-Adenosyl-L-methionine <=> 3-Methoxy-4-hydroxy-5-polyprenylbenzoate + S-Adenosyl-L-homocysteine (R08771, EC 2.1.1.114). Catalysed by polyprenyldihydroxybenzoate methyltransferase / 3-demethylubiquinol 3-O-methyltransferase: 117296197, 117296374.
- 3-Methoxy-4-hydroxy-5-polyprenylbenzoate <=> 2-Polyprenyl-6-methoxyphenol. 3-Methoxy-4-hydroxy-5-polyprenylbenzoate <=> 2-Polyprenyl-6-methoxyphenol + CO2 (R08772, EC 4.1.1.130). Catalysed by 4-hydroxy-3-methoxy-5-polyprenylbenzoate decarboxylase: 117302994.
- 2-Polyprenyl-6-methoxyphenol <=> 2-Polyprenyl-6-methoxy-1,4-benzoquinone. 2-Polyprenyl-6-methoxyphenol + Oxygen <=> 2-Polyprenyl-6-methoxy-1,4-benzoquinone + H2O (R08773, EC 1.14.13.-). Catalysed by 4-hydroxy-3-polyprenylbenzoate 5-hydroxylase / 2-methoxy-6-polyprenylphenol 4-hydroxylase: 117300529.
- 2-Polyprenyl-6-methoxy-1,4-benzoquinone <=> 2-Polyprenyl-3-methyl-6-methoxy-1,4-benzoquinone. 2-Polyprenyl-6-methoxy-1,4-benzoquinone + S-Adenosyl-L-methionine <=> 2-Polyprenyl-3-methyl-6-methoxy-1,4-benzoquinone + S-Adenosyl-L-homocysteine (R08774). Catalysed by 2-methoxy-6-polyprenyl-1,4-benzoquinol methylase: 117290646.
- 2-Polyprenyl-3-methyl-6-methoxy-1,4-benzoquinone <=> 2-Polyprenyl-3-methyl-5-hydroxy-6-methoxy-1,4-benzoquinone. 2-Polyprenyl-3-methyl-6-methoxy-1,4-benzoquinone + Reduced acceptor + Oxygen <=> 2-Polyprenyl-3-methyl-5-hydroxy-6-methoxy-1,4-benzoquinone + Acceptor + H2O (R08775, EC 1.14.13.-). Catalysed by 3-demethoxyubiquinol 3-hydroxylase: 117292731.
- 2-Polyprenyl-3-methyl-5-hydroxy-6-methoxy-1,4-benzoquinone <=> Ubiquinone. 2-Polyprenyl-3-methyl-5-hydroxy-6-methoxy-1,4-benzoquinone + S-Adenosyl-L-methionine <=> Ubiquinone + S-Adenosyl-L-homocysteine (R08781, EC 2.1.1.64). Catalysed by polyprenyldihydroxybenzoate methyltransferase / 3-demethylubiquinol 3-O-methyltransferase: 117296197, 117296374.
- 2-Polyprenyl-3-methyl-6-methoxy-1,4-benzoquinone <=> 2-Polyprenyl-3-methyl-5-hydroxy-6-methoxy-1,4-benzoquinone. 2-Polyprenyl-3-methyl-6-methoxy-1,4-benzoquinone + NADH + Oxygen <=> 2-Polyprenyl-3-methyl-5-hydroxy-6-methoxy-1,4-benzoquinone + NAD+ + H2O (R13408, EC 1.14.13.253). Catalysed by 3-demethoxyubiquinone 3-hydroxylase (NADH): 117292731.
- D-Fructose 6-phosphate <=> D-Fructose 1,6-bisphosphate. ATP + D-Fructose 6-phosphate <=> ADP + D-Fructose 1,6-bisphosphate (R00756, EC 2.7.1.11). Catalysed by 6-phosphofructokinase 1: 117301152.
- D-Fructose 1,6-bisphosphate <=> Glycerone phosphate + D-Glyceraldehyde 3-phosphate (R01068, EC 4.1.2.13). Catalysed by fructose-bisphosphate aldolase, class I: 117289981.
- D-Glyceraldehyde 3-phosphate <=> Glycerone phosphate (R01015, EC 5.3.1.1). Catalysed by triosephosphate isomerase (TIM): 117302442.
- D-Glyceraldehyde 3-phosphate <=> 3-Phospho-D-glyceroyl phosphate. D-Glyceraldehyde 3-phosphate + Orthophosphate + NAD+ <=> 3-Phospho-D-glyceroyl phosphate + NADH + H+ (R01061, EC 1.2.1.12). Catalysed by glyceraldehyde 3-phosphate dehydrogenase (phosphorylating): 117302277.
- D-Glyceraldehyde 3-phosphate + D-Fructose 6-phosphate <=> D-Erythrose 4-phosphate + D-Xylulose 5-phosphate. D-Fructose 6-phosphate + D-Glyceraldehyde 3-phosphate <=> D-Erythrose 4-phosphate + D-Xylulose 5-phosphate (R01067, EC 2.2.1.1). Catalysed by transketolase: 117306822.
- D-Glyceraldehyde 3-phosphate + Sedoheptulose 7-phosphate <=> D-Xylulose 5-phosphate + D-Ribose 5-phosphate. Sedoheptulose 7-phosphate + D-Glyceraldehyde 3-phosphate <=> D-Ribose 5-phosphate + D-Xylulose 5-phosphate (R01641, EC 2.2.1.1). Catalysed by transketolase: 117306822.
- D-Ribose 5-phosphate <=> 5-Phospho-alpha-D-ribose 1-diphosphate. ATP + D-Ribose 5-phosphate <=> AMP + 5-Phospho-alpha-D-ribose 1-diphosphate (R01049, EC 2.7.6.1). Catalysed by ribose-phosphate pyrophosphokinase: 117293856.
- D-Ribose 5-phosphate <=> D-Ribulose 5-phosphate (R01056, EC 5.3.1.6). Catalysed by ribose 5-phosphate isomerase A: 117295110.
- D-Glyceraldehyde 3-phosphate + Sedoheptulose 7-phosphate <=> D-Erythrose 4-phosphate + D-Fructose 6-phosphate. Sedoheptulose 7-phosphate + D-Glyceraldehyde 3-phosphate <=> D-Erythrose 4-phosphate + D-Fructose 6-phosphate (R08575, EC 2.2.1.2). Catalysed by transaldolase: 117291245.
- D-Fructose 6-phosphate <=> D-Fructose 1,6-bisphosphate. D-Fructose 1,6-bisphosphate + H2O <=> D-Fructose 6-phosphate + Orthophosphate (R00762, EC 3.1.3.11). Catalysed by fructose-1,6-bisphosphatase I: 117295459, 117295752.
- L-2-Aminoadipate <=> 2-Oxoadipate. L-2-Aminoadipate + 2-Oxoglutarate <=> 2-Oxoadipate + L-Glutamate (R01939, EC 2.6.1.39). Catalysed by kynurenine/2-aminoadipate aminotransferase: 117293858, 117294070.
- 2-Oxoadipate <=> Glutaryl-CoA. 2-Oxoadipate + CoA + NAD+ <=> Glutaryl-CoA + CO2 + NADH + H+ (R01933, EC 1.2.1.-). Catalysed by dihydrolipoyl dehydrogenase: 117307409; 2-oxoglutarate dehydrogenase E2 component (dihydrolipoamide succinyltransferase): 117298327; 2-oxoadipate dehydrogenase E1 component: 117288207.
- Glutaryl-CoA <=> Crotonoyl-CoA. Glutaryl-CoA + Electron-transferring flavoprotein <=> Crotonoyl-CoA + Reduced electron-transferring flavoprotein + CO2 (R02488, EC 1.3.8.6). Catalysed by glutaryl-CoA dehydrogenase: 117298086.
- L-2-Aminoadipate 6-semialdehyde <=> N6-(L-1,3-Dicarboxypropyl)-L-lysine. N6-(L-1,3-Dicarboxypropyl)-L-lysine + NAD+ + H2O <=> L-Glutamate + L-2-Aminoadipate 6-semialdehyde + NADH + H+ (R02313, EC 1.5.1.9). Catalysed by alpha-aminoadipic semialdehyde synthase: 117305920.
- N6-(L-1,3-Dicarboxypropyl)-L-lysine <=> L-Lysine. N6-(L-1,3-Dicarboxypropyl)-L-lysine + NADP+ + H2O <=> L-Lysine + 2-Oxoglutarate + NADPH + H+ (R00716, EC 1.5.1.8). Catalysed by alpha-aminoadipic semialdehyde synthase: 117305920.
- L-2-Aminoadipate <=> L-2-Aminoadipate 6-semialdehyde. L-2-Aminoadipate 6-semialdehyde + NAD+ + H2O <=> L-2-Aminoadipate + NADH + H+ (R03102, EC 1.2.1.31). Catalysed by aldehyde dehydrogenase family 7 member A1: 117295611.
- L-2-Aminoadipate <=> L-2-Aminoadipate 6-semialdehyde. L-2-Aminoadipate 6-semialdehyde + NADP+ + H2O <=> L-2-Aminoadipate + NADPH + H+ (R03103, EC 1.2.1.31). Catalysed by aldehyde dehydrogenase family 7 member A1: 117295611.
- Cephalosporin C <=> (7R)-7-(5-Carboxy-5-oxopentanoyl)aminocephalosporinate. Cephalosporin C + H2O + Oxygen <=> (7R)-7-(5-Carboxy-5-oxopentanoyl)aminocephalosporinate + Ammonia + Hydrogen peroxide (R07400, EC 1.4.3.3). Catalysed by D-amino-acid oxidase: 117304638.
- S-Adenosyl-L-methionine <=> S-Adenosylmethioninamine. S-Adenosyl-L-methionine + H+ <=> S-Adenosylmethioninamine + CO2 (R00178, EC 4.1.1.50). Catalysed by S-adenosylmethionine decarboxylase: 117296875.
- L-Arginine <=> Urea + L-Ornithine. L-Arginine + H2O <=> L-Ornithine + Urea (R00551, EC 3.5.3.1). Catalysed by arginase: 117293414.
- L-Arginine <=> L-Citrulline. 2 L-Arginine + 4 Oxygen + 3 NADPH + 3 H+ <=> 2 Nitric oxide + 2 L-Citrulline + 3 NADP+ + 4 H2O (R00557, EC 1.14.13.39). Catalysed by nitric-oxide synthase, brain: 117290268, 117291015.
- Propanoyl-CoA <=> (S)-Methylmalonyl-CoA. ATP + Propanoyl-CoA + HCO3- <=> ADP + Orthophosphate + (S)-Methylmalonyl-CoA (R01859, EC 6.4.1.3). Catalysed by propionyl-CoA carboxylase alpha subunit: 117298378; propionyl-CoA carboxylase beta subunit: 117298342.
- Isocitrate <=> 2-Oxoglutarate. Isocitrate + NAD+ <=> 2-Oxoglutarate + CO2 + NADH + H+ (R00709, EC 1.1.1.41). Catalysed by isocitrate dehydrogenase (NAD+): 117294964, 117295727, 117307177.
- Isocitrate <=> Oxalosuccinate. Isocitrate + NADP+ <=> Oxalosuccinate + NADPH + H+ (R01899, EC 1.1.1.42). Catalysed by isocitrate dehydrogenase: 117287804, 117299421.
- Oxalosuccinate <=> 2-Oxoglutarate. Oxalosuccinate <=> 2-Oxoglutarate + CO2 (R00268, EC 1.1.1.42). Catalysed by isocitrate dehydrogenase: 117287804, 117299421.
- (S)-Malate <=> Fumarate. (S)-Malate <=> Fumarate + H2O (R01082, EC 4.2.1.2). Catalysed by fumarate hydratase, class I: 117302297; fumarate hydratase, class II: 117301338.
- D-Glucose 1-phosphate <=> alpha-D-Glucose 6-phosphate (R00959, EC 5.4.2.2). Catalysed by phosphoglucomutase: 117297501; phosphoglucomutase / phosphopentomutase: 117293653.
- alpha-D-Glucose 6-phosphate <=> beta-D-Glucose 6-phosphate (R02739, EC 5.1.3.15, 5.3.1.9). Catalysed by glucose-6-phosphate 1-epimerase: 117296143; glucose-6-phosphate isomerase: 117289648.
- beta-D-Glucose 6-phosphate <=> D-Glucono-1,5-lactone 6-phosphate. beta-D-Glucose 6-phosphate + NADP+ <=> D-Glucono-1,5-lactone 6-phosphate + NADPH + H+ (R02736, EC 1.1.1.363, 1.1.1.49). Catalysed by glucose-6-phosphate 1-dehydrogenase: 117306756; hexose-6-phosphate dehydrogenase: 117299697.
- D-Glucono-1,5-lactone 6-phosphate <=> 6-Phospho-D-gluconate. D-Glucono-1,5-lactone 6-phosphate + H2O <=> 6-Phospho-D-gluconate (R02035, EC 3.1.1.31). Catalysed by 6-phosphogluconolactonase: 117289390; hexose-6-phosphate dehydrogenase: 117299697.
- 6-Phospho-D-gluconate <=> D-Ribulose 5-phosphate. 6-Phospho-D-gluconate + NADP+ <=> D-Ribulose 5-phosphate + CO2 + NADPH + H+ (R01528, EC 1.1.1.44). Catalysed by 6-phosphogluconate dehydrogenase: 117302145.
- 6-Phospho-D-gluconate <=> D-Ribulose 5-phosphate. 6-Phospho-D-gluconate + NAD+ <=> D-Ribulose 5-phosphate + CO2 + NADH + H+ (R10221, EC 1.1.1.343). Catalysed by 6-phosphogluconate dehydrogenase: 117302145.
- beta-D-Glucose 6-phosphate <=> D-Glucono-1,5-lactone 6-phosphate. beta-D-Glucose 6-phosphate + NAD+ <=> D-Glucono-1,5-lactone 6-phosphate + NADH + H+ (R10907, EC 1.1.1.363). Catalysed by glucose-6-phosphate 1-dehydrogenase: 117306756.
- alpha-D-Glucose 6-phosphate <=> beta-D-Fructose 6-phosphate (R02740, EC 5.3.1.9). Catalysed by glucose-6-phosphate isomerase: 117289648.
- alpha-D-Glucose 6-phosphate <=> D-Fructose 6-phosphate (R13199, EC 5.3.1.9). Catalysed by glucose-6-phosphate isomerase: 117289648.
- D-Glucose 1-phosphate <=> D-Glucose 6-phosphate (R08639, EC 5.4.2.2). Catalysed by phosphoglucomutase: 117297501.
- D-Glucose 6-phosphate <=> D-Glucose. ATP + D-Glucose <=> ADP + D-Glucose 6-phosphate (R00299, EC 2.7.1.1). Catalysed by hexokinase: 117294321, 117294867, 117295145.
- D-Glucono-1,5-lactone <=> D-Gluconic acid. D-Glucono-1,5-lactone + H2O <=> D-Gluconic acid (R01519, EC 3.1.1.17). Catalysed by gluconolactonase: 117302988.
- D-Gluconic acid <=> 6-Phospho-D-gluconate. ATP + D-Gluconic acid <=> ADP + 6-Phospho-D-gluconate (R01737, EC 2.7.1.12). Catalysed by gluconokinase: 117295475.
- D-Glucose 6-phosphate <=> D-Glucose. D-Glucose 6-phosphate + H2O <=> D-Glucose + Orthophosphate (R00303, EC 3.1.3.9). Catalysed by glucose-6-phosphatase: 117287773.
- D-Glucose 6-phosphate <=> D-Fructose 6-phosphate (R00771, EC 5.3.1.9). Catalysed by glucose-6-phosphate isomerase: 117289648.
- D-Glucose 6-phosphate <=> 1D-myo-Inositol 3-phosphate (R07324, EC 5.5.1.4). Catalysed by myo-inositol-1-phosphate synthase: 117299325.
- 1D-myo-Inositol 3-phosphate <=> myo-Inositol. 1D-myo-Inositol 3-phosphate + H2O <=> myo-Inositol + Orthophosphate (R01187, EC 3.1.3.25). Catalysed by myo-inositol-1(or 4)-monophosphatase: 117289248.
- myo-Inositol <=> 2,4,6/3,5-Pentahydroxycyclohexanone. myo-Inositol + NAD+ <=> 2,4,6/3,5-Pentahydroxycyclohexanone + NADH + H+ (R01183, EC 1.1.1.18). Catalysed by myo-inositol 2-dehydrogenase / D-chiro-inositol 1-dehydrogenase: 117302247.
- Starch <=> D-Glucose 1-phosphate. Starch + Orthophosphate <=> Amylose + D-Glucose 1-phosphate (R02111, EC 2.4.1.1). Catalysed by glycogen phosphorylase: 117305477; glycogen debranching enzyme: 117297380.
- Starch <=> Maltose + Dextrin. Starch <=> Dextrin + Maltose (R02112, EC 3.2.1.1). Catalysed by alpha-amylase: 117297527, 117297554, 117297850.
- Maltodextrin <=> Maltose. Maltodextrin + H2O <=> Maltose (R11262, EC 3.2.1.1). Catalysed by alpha-amylase: 117297527, 117297554, 117297850.
- alpha,alpha-Trehalose <=> D-Glucose. alpha,alpha-Trehalose + H2O <=> 2 D-Glucose (R00010, EC 3.2.1.28). Catalysed by alpha,alpha-trehalase: 117301714.
- Succinate <=> Succinyl-CoA. GTP + Succinate + CoA <=> GDP + Orthophosphate + Succinyl-CoA (R00432, EC 6.2.1.4). Catalysed by succinyl-CoA synthetase alpha subunit: 117294555; succinyl-CoA synthetase beta subunit: 117298847, 117307240.
- Succinate <=> Succinyl-CoA. ITP + Succinate + CoA <=> IDP + Orthophosphate + Succinyl-CoA (R00727, EC 6.2.1.4). Catalysed by succinyl-CoA synthetase alpha subunit: 117294555; succinyl-CoA synthetase beta subunit: 117298847, 117307240.
- Succinate <=> Fumarate. Quinone + Succinate <=> Hydroquinone + Fumarate (R02164, EC 1.3.5.1). Catalysed by succinate dehydrogenase (ubiquinone) flavoprotein subunit: 117300812; succinate dehydrogenase (ubiquinone) iron-sulfur subunit: 117302419; succinate dehydrogenase (ubiquinone) cytochrome b560 subunit: 117301547; succinate dehydrogenase (ubiquinone) membrane anchor subunit: 117301581.
- L-Threonine <=> Glycine. L-Threonine <=> Glycine + Acetaldehyde (R00751, EC 4.1.2.48). Catalysed by threonine aldolase: 117292351, 117292352.
- L-Threonine <=> 2-Oxobutanoate. L-Threonine <=> 2-Oxobutanoate + Ammonia (R00996, EC 4.3.1.19). Catalysed by threonine dehydratase: 117298012; L-serine/L-threonine ammonia-lyase: 117290878.
- Fe-coproporphyrin III <=> Coproporphyrin III. Fe-coproporphyrin III + 2 H+ <=> Coproporphyrin III + Fe2+ (R11329, EC 4.99.1.9). Catalysed by protoporphyrin/coproporphyrin ferrochelatase: 117288154.
- Aminofructose 6-phosphate <=> Iminoerythrose 4-phosphate. Aminofructose 6-phosphate + D-Ribose 5-phosphate <=> Iminoerythrose 4-phosphate + Sedoheptulose 7-phosphate (R06590, EC 2.2.1.1). Catalysed by transketolase: 117306822.
- AMP <=> ADP. ADP + H2O <=> AMP + Orthophosphate (R00122, EC 3.6.1.5). Catalysed by apyrase: 117294572, 117294667, 117294838, 117294881.
- AMP <=> ADP. ATP + AMP <=> 2 ADP (R00127, EC 2.7.4.3). Catalysed by adenylate kinase: 117300676, 117302888, 117305853; adenylate kinase: 117295364; adenylate/nucleoside-diphosphate kinase: 117296483.
- AMP <=> IMP. AMP + H2O <=> IMP + Ammonia (R00181, EC 3.5.4.6). Catalysed by AMP deaminase: 117301403.
- IMP <=> 1-(5'-Phosphoribosyl)-5-formamido-4-imidazolecarboxamide. IMP + H2O <=> 1-(5'-Phosphoribosyl)-5-formamido-4-imidazolecarboxamide (R01127, EC 3.5.4.10). Catalysed by phosphoribosylaminoimidazolecarboxamide formyltransferase / IMP cyclohydrolase: 117288121.
- IMP <=> Xanthosine 5'-phosphate. IMP + NAD+ + H2O <=> Xanthosine 5'-phosphate + NADH + H+ (R01130, EC 1.1.1.205). Catalysed by IMP dehydrogenase: 117302845.
- Xanthosine 5'-phosphate <=> Xanthine. Xanthosine 5'-phosphate + Diphosphate <=> Xanthine + 5-Phospho-alpha-D-ribose 1-diphosphate (R02142, EC 2.4.2.8). Catalysed by hypoxanthine phosphoribosyltransferase: 117300393.
- Xanthosine 5'-phosphate <=> Xanthosine. Xanthosine 5'-phosphate + H2O <=> Xanthosine + Orthophosphate (R02719, EC 3.1.3.5). Catalysed by 5'-nucleotidase: 117289715, 117294475; 5'-nucleotidase: 117295825, 117296289, 117296290, 117296482, 117297028.
- Xanthosine <=> Xanthine. Xanthosine + Orthophosphate <=> Xanthine + alpha-D-Ribose 1-phosphate (R02297, EC 2.4.2.1). Catalysed by purine-nucleoside phosphorylase: 117289264, 117296014.
- AMP <=> ADP. Nucleoside triphosphate + AMP <=> NDP + ADP (R00333, EC 2.7.4.10). Catalysed by nucleoside-triphosphate--adenylate kinase: 117298054.
- L-Asparagine <=> L-Aspartate. L-Asparagine + H2O <=> L-Aspartate + Ammonia (R00485, EC 3.5.1.1). Catalysed by L-asparaginase / beta-aspartyl-peptidase: 117288438, 117293952.
- Sulfate <=> Adenylyl sulfate. ATP + Sulfate <=> Diphosphate + Adenylyl sulfate (R00529, EC 2.7.7.4). Catalysed by 3'-phosphoadenosine 5'-phosphosulfate synthase: 117303818.
- L-Asparagine <=> L-Aspartate. ATP + L-Aspartate + L-Glutamine + H2O <=> AMP + Diphosphate + L-Asparagine + L-Glutamate (R00578, EC 6.3.5.4). Catalysed by asparagine synthase (glutamine-hydrolysing): 117300003, 117300123, 117300243.
- N-Acetylornithine <=> L-Ornithine. N-Acetylornithine + H2O <=> Acetate + L-Ornithine (R00669, EC 3.5.1.14). Catalysed by aminoacylase: 117307330.
- (S)-Lactate <=> Pyruvate. (S)-Lactate + NAD+ <=> Pyruvate + NADH + H+ (R00703, EC 1.1.1.27). Catalysed by L-lactate dehydrogenase: 117306942.
- Ethanol <=> Acetaldehyde. Ethanol + NAD+ <=> Acetaldehyde + NADH + H+ (R00754, EC 1.1.1.1). Catalysed by S-(hydroxymethyl)glutathione dehydrogenase / alcohol dehydrogenase: 117304021.
- 5-Phosphoribosylamine <=> 5-Phospho-alpha-D-ribose 1-diphosphate. 5-Phosphoribosylamine + Diphosphate + L-Glutamate <=> L-Glutamine + 5-Phospho-alpha-D-ribose 1-diphosphate + H2O (R01072, EC 2.4.2.14). Catalysed by amidophosphoribosyltransferase: 117293332.
- L-Leucine <=> 4-Methyl-2-oxopentanoate. L-Leucine + 2-Oxoglutarate <=> 4-Methyl-2-oxopentanoate + L-Glutamate (R01090, EC 2.6.1.42). Catalysed by branched-chain amino acid aminotransferase: 117305431.
- Butanoyl-CoA <=> Crotonoyl-CoA. Butanoyl-CoA + FAD <=> FADH2 + Crotonoyl-CoA (R01175, EC 1.3.3.6, 1.3.8.1, 1.3.8.7). Catalysed by acyl-CoA oxidase: 117290730, 117300824, 117307137; butyryl-CoA dehydrogenase: 117290884; acyl-CoA dehydrogenase: 117302902; short-chain 2-methylacyl-CoA dehydrogenase: 117294984.
- alpha-D-Glucose <=> beta-D-Glucose (R01602, EC 5.1.3.3). Catalysed by aldose 1-epimerase: 117291472.
- beta-D-Glucose <=> beta-D-Glucose 6-phosphate. ATP + beta-D-Glucose <=> ADP + beta-D-Glucose 6-phosphate (R01600, EC 2.7.1.1). Catalysed by hexokinase: 117294321, 117294867, 117295145.
- beta-D-Glucose <=> beta-D-Glucose 6-phosphate. beta-D-Glucose + ADP <=> beta-D-Glucose 6-phosphate + AMP (R09086, EC 2.7.1.147). Catalysed by ADP-dependent glucokinase: 117289816, 117295555.
- alpha-D-Glucose <=> alpha-D-Glucose 6-phosphate. ATP + alpha-D-Glucose <=> ADP + alpha-D-Glucose 6-phosphate (R01786, EC 2.7.1.1). Catalysed by hexokinase: 117294321, 117294867, 117295145.
- (S)-3-Hydroxybutanoyl-CoA <=> Acetoacetyl-CoA. (S)-3-Hydroxybutanoyl-CoA + NAD+ <=> Acetoacetyl-CoA + NADH + H+ (R01975, EC 1.1.1.35). Catalysed by 3-hydroxyacyl-CoA dehydrogenase: 117303781; enoyl-CoA hydratase / 3-hydroxyacyl-CoA dehydrogenase / 3,2-trans-enoyl-CoA isomerase: 117299859.
- 2-Hexaprenyl-3-methyl-5-hydroxy-6-methoxy-1,4-benzoquinone <=> Ubiquinone-6. 2-Hexaprenyl-3-methyl-5-hydroxy-6-methoxy-1,4-benzoquinone + S-Adenosyl-L-methionine <=> Ubiquinone-6 + S-Adenosyl-L-homocysteine (R02175, EC 2.1.1.64). Catalysed by polyprenyldihydroxybenzoate methyltransferase / 3-demethylubiquinol 3-O-methyltransferase: 117296197, 117296374.
- Bilirubin <=> Bilirubin beta-diglucuronide. 2 UDP-glucuronate + Bilirubin <=> 2 UDP + Bilirubin beta-diglucuronide (R02389, EC 2.4.1.17). Catalysed by glucuronosyltransferase: 117288767, 117289131, 117289666, 117290002, 117295802, 117298734, 117298735, 117298901, 117301295, 117303607, 117305871, 117305986.
- Bilirubin beta-diglucuronide <=> D-Urobilinogen. Bilirubin beta-diglucuronide + 2 H2O + 3 Reduced acceptor <=> D-Urobilinogen + 2 D-Glucuronate + 3 Acceptor (R04979, EC 3.2.1.31). Catalysed by beta-glucuronidase: 117290308.
- Prunasin <=> Mandelonitrile. Prunasin + H2O <=> Mandelonitrile + D-Glucose (R02558, EC 3.2.1.21). Catalysed by beta-glucosidase: 117295780.
- Long-chain acyl-CoA <=> Long-chain fatty acid. Long-chain acyl-CoA + H2O <=> Long-chain fatty acid + CoA (R09450, EC 3.1.2.2). Catalysed by acyl-coenzyme A thioesterase THEM4: 117295493, 117295950; acyl-coenzyme A thioesterase 7: 117302238.
- Long-chain acyl-CoA <=> Long-chain alcohol. Long-chain acyl-CoA + 2 NADPH + 2 H+ <=> Long-chain alcohol + 2 NADP+ + CoA (R10104, EC 1.2.1.84). Catalysed by alcohol-forming fatty acyl-CoA reductase: 117305340.
- Prunasin <=> Amygdalin. Prunasin + D-Glucose <=> Amygdalin + H2O (R02985, EC 3.2.1.21). Catalysed by beta-glucosidase: 117295780.
- (S)-3-Hydroxybutanoyl-CoA <=> Crotonoyl-CoA. (S)-3-Hydroxybutanoyl-CoA <=> Crotonoyl-CoA + H2O (R03026, EC 4.2.1.17). Catalysed by enoyl-CoA hydratase: 117293121; enoyl-CoA hydratase / 3-hydroxyacyl-CoA dehydrogenase / 3,2-trans-enoyl-CoA isomerase: 117299859; enoyl-CoA hydratase / long-chain 3-hydroxyacyl-CoA dehydrogenase: 117304517.
- (S)-2-Methylbutanoyl-CoA <=> 2-Methylbut-2-enoyl-CoA. (S)-2-Methylbutanoyl-CoA + Acceptor <=> 2-Methylbut-2-enoyl-CoA + Reduced acceptor (R03172, EC 1.3.8.1, 1.3.8.5, 1.3.8.7). Catalysed by butyryl-CoA dehydrogenase: 117290884; acyl-CoA dehydrogenase: 117302902; short-chain 2-methylacyl-CoA dehydrogenase: 117294984.
- Links (S)-2-Methylbutanoyl-CoA and CoA. (S)-2-Methylbutanoyl-CoA + Enzyme N6-(dihydrolipoyl)lysine <=> CoA + [Dihydrolipoyllysine-residue (2-methylpropanoyl)transferase] S-(2-methylbutanoyl)dihydrolipoyllysine (R03174, EC 2.3.1.168). Catalysed by 2-oxoisovalerate dehydrogenase E2 component (dihydrolipoyl transacylase): 117297536.
- Lathosterol <=> 5alpha-Cholest-8-en-3beta-ol (R03353, EC 5.3.3.5). Catalysed by cholestenol Delta-isomerase: 117287547, 117305268, 117307147, 117307148.
- 5-Phosphoribosylamine <=> 5'-Phosphoribosylglycinamide. ATP + 5-Phosphoribosylamine + Glycine <=> ADP + Orthophosphate + 5'-Phosphoribosylglycinamide (R04144, EC 6.3.4.13). Catalysed by phosphoribosylamine--glycine ligase / phosphoribosylglycinamide formyltransferase / phosphoribosylformylglycinamidine cyclo-ligase: 117296595.
- 5'-Phosphoribosylglycinamide <=> 5'-Phosphoribosyl-N-formylglycinamide. 10-Formyltetrahydrofolate + 5'-Phosphoribosylglycinamide <=> Tetrahydrofolate + 5'-Phosphoribosyl-N-formylglycinamide (R04325, EC 2.1.2.2). Catalysed by phosphoribosylamine--glycine ligase / phosphoribosylglycinamide formyltransferase / phosphoribosylformylglycinamidine cyclo-ligase: 117296595.
- 5'-Phosphoribosyl-N-formylglycinamide <=> 2-(Formamido)-N1-(5'-phosphoribosyl)acetamidine. ATP + 5'-Phosphoribosyl-N-formylglycinamide + L-Glutamine + H2O <=> ADP + Orthophosphate + 2-(Formamido)-N1-(5'-phosphoribosyl)acetamidine + L-Glutamate (R04463, EC 6.3.5.3). Catalysed by phosphoribosylformylglycinamidine synthase: 117293521.
- 2-(Formamido)-N1-(5'-phosphoribosyl)acetamidine <=> Aminoimidazole ribotide. ATP + 2-(Formamido)-N1-(5'-phosphoribosyl)acetamidine <=> ADP + Orthophosphate + Aminoimidazole ribotide (R04208, EC 6.3.3.1). Catalysed by phosphoribosylamine--glycine ligase / phosphoribosylglycinamide formyltransferase / phosphoribosylformylglycinamidine cyclo-ligase: 117296595.
- 1-(5-Phospho-D-ribosyl)-5-amino-4-imidazolecarboxylate <=> Aminoimidazole ribotide. 1-(5-Phospho-D-ribosyl)-5-amino-4-imidazolecarboxylate <=> Aminoimidazole ribotide + CO2 (R04209, EC 4.1.1.21). Catalysed by phosphoribosylaminoimidazole carboxylase / phosphoribosylaminoimidazole-succinocarboxamide synthase: 117293910.
- 1-(5-Phospho-D-ribosyl)-5-amino-4-imidazolecarboxylate <=> 1-(5'-Phosphoribosyl)-5-amino-4-(N-succinocarboxamide)-imidazole. ATP + 1-(5-Phospho-D-ribosyl)-5-amino-4-imidazolecarboxylate + L-Aspartate <=> ADP + Orthophosphate + 1-(5'-Phosphoribosyl)-5-amino-4-(N-succinocarboxamide)-imidazole (R04591, EC 6.3.2.6). Catalysed by phosphoribosylaminoimidazole carboxylase / phosphoribosylaminoimidazole-succinocarboxamide synthase: 117293910.
- 1-(5'-Phosphoribosyl)-5-amino-4-(N-succinocarboxamide)-imidazole <=> 1-(5'-Phosphoribosyl)-5-amino-4-imidazolecarboxamide. 1-(5'-Phosphoribosyl)-5-amino-4-(N-succinocarboxamide)-imidazole <=> Fumarate + 1-(5'-Phosphoribosyl)-5-amino-4-imidazolecarboxamide (R04559, EC 4.3.2.2). Catalysed by adenylosuccinate lyase: 117292322.
- 1-(5'-Phosphoribosyl)-5-amino-4-imidazolecarboxamide <=> 1-(5'-Phosphoribosyl)-5-formamido-4-imidazolecarboxamide. 10-Formyltetrahydrofolate + 1-(5'-Phosphoribosyl)-5-amino-4-imidazolecarboxamide <=> Tetrahydrofolate + 1-(5'-Phosphoribosyl)-5-formamido-4-imidazolecarboxamide (R04560, EC 2.1.2.3). Catalysed by phosphoribosylaminoimidazolecarboxamide formyltransferase / IMP cyclohydrolase: 117288121.
- (2S,3S)-3-Hydroxy-2-methylbutanoyl-CoA <=> 2-Methylacetoacetyl-CoA. (2S,3S)-3-Hydroxy-2-methylbutanoyl-CoA + NAD+ <=> 2-Methylacetoacetyl-CoA + NADH + H+ (R04203, EC 1.1.1.178, 1.1.1.35). Catalysed by 3-hydroxyacyl-CoA dehydrogenase: 117303781; enoyl-CoA hydratase / 3-hydroxyacyl-CoA dehydrogenase / 3,2-trans-enoyl-CoA isomerase: 117299859; 3-hydroxyacyl-CoA dehydrogenase / 3-hydroxy-2-methylbutyryl-CoA dehydrogenase: 117302867.
- (2S,3S)-3-Hydroxy-2-methylbutanoyl-CoA <=> 2-Methylbut-2-enoyl-CoA. (2S,3S)-3-Hydroxy-2-methylbutanoyl-CoA <=> 2-Methylbut-2-enoyl-CoA + H2O (R04204, EC 4.2.1.17). Catalysed by enoyl-CoA hydratase: 117293121; enoyl-CoA hydratase / 3-hydroxyacyl-CoA dehydrogenase / 3,2-trans-enoyl-CoA isomerase: 117299859; enoyl-CoA hydratase / long-chain 3-hydroxyacyl-CoA dehydrogenase: 117304517.
- Lathosterol <=> 7-Dehydrocholesterol. Lathosterol + 2 Ferrocytochrome b5 + Oxygen + 2 H+ <=> 7-Dehydrocholesterol + 2 Ferricytochrome b5 + 2 H2O (R07215, EC 1.14.19.20). Catalysed by Delta7-sterol 5-desaturase: 117288942, 117289499, 117301859, 117305722.
- 1,7-Dimethylxanthine <=> 1,7-Dimethyluric acid. 1,7-Dimethylxanthine + Oxygen + H2O <=> 1,7-Dimethyluric acid + Hydrogen peroxide (R07977, EC 1.17.3.2). Catalysed by xanthine dehydrogenase/oxidase: 117289013, 117289616, 117304530.
- alpha-D-Glucose <=> alpha-D-Glucose 6-phosphate. alpha-D-Glucose + ADP <=> alpha-D-Glucose 6-phosphate + AMP (R09085, EC 2.7.1.147). Catalysed by ADP-dependent glucokinase: 117289816, 117295555.
- Very-long-chain (3R)-3-hydroxyacyl-CoA <=> Very-long-chain 3-oxoacyl-CoA. Very-long-chain (3R)-3-hydroxyacyl-CoA + NADP+ <=> Very-long-chain 3-oxoacyl-CoA + NADPH + H+ (R10826, EC 1.1.1.330). Catalysed by 17beta-estradiol 17-dehydrogenase / very-long-chain 3-oxoacyl-CoA reductase: 117299297.
- Very-long-chain (3R)-3-hydroxyacyl-CoA <=> Very-long-chain trans-2,3-dehydroacyl-CoA. Very-long-chain (3R)-3-hydroxyacyl-CoA <=> Very-long-chain trans-2,3-dehydroacyl-CoA + H2O (R10827, EC 4.2.1.134). Catalysed by very-long-chain (3R)-3-hydroxyacyl-CoA dehydratase: 117295492, 117300858.
- Very-long-chain trans-2,3-dehydroacyl-CoA <=> Very-long-chain acyl-CoA. Very-long-chain acyl-CoA + NADP+ <=> Very-long-chain trans-2,3-dehydroacyl-CoA + NADPH + H+ (R10828, EC 1.3.1.93). Catalysed by very-long-chain enoyl-CoA reductase: 117298065.
- UDP-glucose <=> D-Glucose 1-phosphate. UDP-glucose + H2O <=> UMP + D-Glucose 1-phosphate (R00287, EC 3.6.1.9). Catalysed by ectonucleotide pyrophosphatase/phosphodiesterase family member 1/3: 117304603, 117304634, 117304801.
- UDP-glucose <=> D-Glucose 1-phosphate. UTP + D-Glucose 1-phosphate <=> Diphosphate + UDP-glucose (R00289, EC 2.7.7.9). Catalysed by UTP--glucose-1-phosphate uridylyltransferase: 117290106.
- UDP-glucose <=> Amylose. UDP-glucose + Amylose <=> UDP + Amylose (R00292, EC 2.4.1.11). Catalysed by glycogen synthase: 117305045; glycogenin: 117298582.
- D-Fructose <=> D-Fructose 6-phosphate. ATP + D-Fructose <=> ADP + D-Fructose 6-phosphate (R00760, EC 2.7.1.1). Catalysed by hexokinase: 117294321, 117294867, 117295145.
- Sucrose <=> D-Fructose. Sucrose + H2O <=> D-Fructose + D-Glucose (R00801, EC 3.2.1.10, 3.2.1.20, 3.2.1.48). Catalysed by alpha-glucosidase: 117293570, 117296099; sucrase-isomaltase: 117298641; lysosomal alpha-glucosidase: 117301426.
- (S)-3-Methyl-2-oxopentanoic acid + Enzyme N6-(lipoyl)lysine <=> [Dihydrolipoyllysine-residue (2-methylpropanoyl)transferase] S-(2-methylbutanoyl)dihydrolipoyllysine + CO2 (R04225, EC 1.2.4.4). Catalysed by 2-oxoisovalerate dehydrogenase E1 component subunit alpha: 117291655; 2-oxoisovalerate dehydrogenase E1 component subunit beta: 117296755.
- Episterol + 2 Ferrocytochrome b5 + Oxygen + 2 H+ <=> 5,7,24(28)-Ergostatrienol + 2 Ferricytochrome b5 + 2 H2O (R07505). Catalysed by Delta7-sterol 5-desaturase: 117288942, 117289499, 117301859, 117305722.
- Enzyme N6-(dihydrolipoyl)lysine + NAD+ <=> Enzyme N6-(lipoyl)lysine + NADH + H+ (R07618, EC 1.8.1.4). Catalysed by dihydrolipoyl dehydrogenase: 117307409.

[Other genes on the map]
- 117305296: pyruvate dehydrogenase protein X component-like [K13997]
- 117304852: inositol monophosphatase 3-like [K15759; EC 3.1.3.7]
- 117298405: L-cysteine desulfhydrase-like [K20247; EC 4.4.1.36]
- 117302963: L-cysteine desulfhydrase-like isoform X1 [K20247; EC 4.4.1.36]

[Modules complete in this genome]
- C10-C20 isoprenoid biosynthesis, non-plant eukaryotes (M00367)
- C5 isoprenoid biosynthesis, mevalonate pathway (M00095)
